blankName (saracardoso/Metabolic_Models): Vitamin E metabolism
Organism: Homo sapiens
45 reactions and 55 genes.

- alpha-tocotrienol + H+ + NADPH + O2 → 13-hydroxy-alpha-tocotrienol + H2O + NADP+ in the cytosol. MAR06426 (EC 1.14.13.30), encoded by CYP4F11 or CYP4F22 or CYP4F2 or CYP4F8 or CYP4F3. PMID 11997390, 10191290, 12368403, 11997390, 10191290, 12368403.
- 13-hydroxy-alpha-tocotrienol + H+ + 2 NADPH + 2 O2 → 13-carboxy-alpha-tocotrienol + 3 H2O + 2 NADP+ in the cytosol. MAR06428 (EC 1.14.13.30), encoded by CYP4F11 or CYP4F22 or CYP4F2 or CYP4F8 or CYP4F3. PMID 10191290, 11997390, 12368403, 11997390, 12368403, 10191290.
- alpha-tocotrienol + H+ + NADPH + O2 → 13-hydroxy-alpha-tocotrienol + H2O + NADP+ in the endoplasmic reticulum. MAR06427 (EC 1.14.13.30), encoded by CYP4F11 or CYP4F22 or CYP4F2 or CYP4F8 or CYP4F3. PMID 11997390, 10191290, 12368403, 11997390, 10191290, 12368403. Closed in the default model.
- 13-hydroxy-alpha-tocotrienol + H+ + 2 NADPH + 2 O2 → 13-carboxy-alpha-tocotrienol + 3 H2O + 2 NADP+ in the endoplasmic reticulum. MAR06429 (EC 1.14.13.30), encoded by CYP4F11 or CYP4F22 or CYP4F2 or CYP4F8 or CYP4F3. PMID 10191290, 11997390, 12368403, 11997390, 12368403, 10191290. Closed in the default model.
- 13-carboxy-alpha-tocotrienol + ATP + CoA + 2 H2O + NAD+ → 11-carboxy-alpha-tocotrienol + AMP + 2 H+ + NADH + PPi + propanoyl-CoA in the mitochondria. MAR06432 (EC 1.1.1.35, 1.3.3.6, 2.3.1.154, 2.3.1.16, 3.1.2.2, 4.2.1.17, 5.1.99.4, 6.2.1.-), encoded by ACAA1 or HSD17B10 or HADHA or ACOX3 or ACOT7 or ACOT8 or ACOT2 or ECHS1 or SLC27A1 or HSD17B4 or BAAT or HADHB or HADH or SLC27A2 or SLC27A3 or AASDH or ACOX1 or ACSF2 or SLC27A4 or ACAA2 or ACSF3 or ACOT4 or ACOT1 or AMACR.
- 11-carboxy-alpha-tocotrienol + ATP + CoA + 2 H2O + NAD+ + O2 → 9-carboxy-alpha-tocotrienol + acetyl-CoA + AMP + 2 H+ + H2O2 + NADH + PPi in the mitochondria. MAR06433 (EC 1.1.1.35, 1.3.1.34, 1.3.3.6, 2.3.1.16, 3.1.2.2, 3.1.2.27, 4.2.1.17, 5.1.99.4, 5.3.3.8, 6.2.1.-), encoded by ACAA1 or HSD17B10 or HADHA or ACOX3 or ACOT7 or ACOT8 or DECR1 or ACOT2 or ECHS1 or SLC27A1 or HSD17B4 or BAAT or HADHB or HADH or SLC27A2 or SLC27A3 or AASDH or ACOX1 or ACSF2 or SLC27A4 or ACAA2 or ECI1 or ACSF3 or ACOT4 or ACOT1 or ECI2 or AMACR or DECR2.
- 9-carboxy-alpha-tocotrienol + ATP + CoA + 2 H2O + NAD+ → 7-carboxy-alpha-tocotrienol + AMP + 2 H+ + NADH + PPi + propanoyl-CoA in the mitochondria. MAR06434, no gene assigned.
- 7-carboxy-alpha-tocotrienol + ATP + CoA + 2 H2O + O2 → 5-carboxy-alpha-chromanol + acetyl-CoA + AMP + H+ + H2O2 + PPi in the mitochondria. MAR06435 (EC 1.1.1.35, 1.3.1.34, 1.3.3.6, 2.3.1.16, 3.1.2.2, 3.1.2.27, 4.2.1.17, 5.1.99.4, 5.3.3.8, 6.2.1.-), encoded by ACAA1 or HSD17B10 or HADHA or ACOX3 or ACOT7 or ACOT8 or DECR1 or ACOT2 or ECHS1 or SLC27A1 or HSD17B4 or BAAT or HADHB or HADH or SLC27A2 or SLC27A3 or AASDH or ACOX1 or ACSF2 or SLC27A4 or ACAA2 or ECI1 or ACSF3 or ACOT4 or ACOT1 or ECI2 or AMACR or DECR2.
- 5-carboxy-alpha-chromanol + ATP + CoA + 2 H2O + NAD+ + O2 → 3-carboxy-alpha-chromanol + AMP + 2 H+ + H2O2 + NADH + PPi + propanoyl-CoA in the mitochondria. MAR06436 (EC 1.1.1.35, 1.3.3.6, 2.3.1.154, 2.3.1.16, 3.1.2.2, 4.2.1.17, 5.1.99.4, 6.2.1.-), encoded by ACAA1 or HSD17B10 or HADHA or ACOX3 or ACOT7 or ACOT8 or ACOT2 or ECHS1 or SLC27A1 or HSD17B4 or BAAT or HADHB or HADH or SLC27A2 or SLC27A3 or AASDH or ACOX1 or ACSF2 or SLC27A4 or ACAA2 or ACSF3 or ACOT4 or ACOT1 or AMACR.
- gamma-tocotrienol + H+ + NADPH + O2 → 13-hydroxy-gamma-tocotrienol + H2O + NADP+ in the cytosol. MAR06441 (EC 1.14.13.30), encoded by CYP4F11 or CYP4F22 or CYP4F2 or CYP4F8 or CYP4F3. PMID 11997390, 10191290, 12368403, 11997390, 10191290, 12368403.
- 13-hydroxy-gamma-tocotrienol + H+ + 2 NADPH + 2 O2 → 13-carboxy-gamma-tocotrienol + 3 H2O + 2 NADP+ in the cytosol. MAR06443 (EC 1.14.13.30), encoded by CYP4F11 or CYP4F22 or CYP4F2 or CYP4F8 or CYP4F3. PMID 11997390, 10191290, 12368403, 11997390, 10191290, 12368403.
- gamma-tocotrienol + H+ + NADPH + O2 → 13-hydroxy-gamma-tocotrienol + H2O + NADP+ in the endoplasmic reticulum. MAR06442 (EC 1.14.13.30), encoded by CYP4F11 or CYP4F22 or CYP4F2 or CYP4F8 or CYP4F3. PMID 11997390, 10191290, 12368403, 11997390, 10191290, 12368403. Closed in the default model.
- 13-hydroxy-gamma-tocotrienol + H+ + 2 NADPH + 2 O2 → 13-carboxy-gamma-tocotrienol + 3 H2O + 2 NADP+ in the endoplasmic reticulum. MAR06444 (EC 1.14.13.30), encoded by CYP4F11 or CYP4F22 or CYP4F2 or CYP4F8 or CYP4F3. PMID 11997390, 10191290, 12368403, 11997390, 10191290, 12368403. Closed in the default model.
- 13-carboxy-gamma-tocotrienol + ATP + CoA + 2 H2O + NAD+ → 11-carboxy-gamma-tocotrienol + AMP + 2 H+ + NADH + PPi + propanoyl-CoA in the mitochondria. MAR06447, no gene assigned.
- 11-carboxy-gamma-tocotrienol + ATP + CoA + 2 H2O + NAD+ + O2 → 9-carboxy-gamma-tocotrienol + acetyl-CoA + AMP + 2 H+ + H2O2 + NADH + PPi in the mitochondria. MAR06448 (EC 1.1.1.35, 1.3.1.34, 1.3.3.6, 2.3.1.16, 3.1.2.2, 3.1.2.27, 4.2.1.17, 5.1.99.4, 5.3.3.8, 6.2.1.-), encoded by ACAA1 or HSD17B10 or HADHA or ACOX3 or ACOT7 or ACOT8 or DECR1 or ACOT2 or ECHS1 or SLC27A1 or HSD17B4 or BAAT or HADHB or HADH or SLC27A2 or SLC27A3 or AASDH or ACOX1 or ACSF2 or SLC27A4 or ACAA2 or ECI1 or ACSF3 or ACOT4 or ACOT1 or ECI2 or AMACR or DECR2.
- 9-carboxy-gamma-tocotrienol + ATP + CoA + 2 H2O + NAD+ → 7-carboxy-gamma-tocotrienol + AMP + 2 H+ + NADH + PPi + propanoyl-CoA in the mitochondria. MAR06450 (EC 1.1.1.35, 1.3.3.6, 2.3.1.154, 2.3.1.16, 3.1.2.2, 4.2.1.17, 5.1.99.4, 6.2.1.-), encoded by ACAA1 or HSD17B10 or HADHA or ACOX3 or ACOT7 or ACOT8 or ACOT2 or ECHS1 or SLC27A1 or HSD17B4 or BAAT or HADHB or HADH or SLC27A2 or SLC27A3 or AASDH or ACOX1 or ACSF2 or SLC27A4 or ACAA2 or ACSF3 or ACOT4 or ACOT1 or AMACR.
- 7-carboxy-gamma-tocotrienol + ATP + CoA + 2 H2O + O2 → 5-carboxy-gamma-chromanol + acetyl-CoA + AMP + H+ + H2O2 + PPi in the mitochondria. MAR06451 (EC 1.1.1.35, 1.3.1.34, 1.3.3.6, 2.3.1.16, 3.1.2.2, 3.1.2.27, 4.2.1.17, 5.1.99.4, 5.3.3.8, 6.2.1.-), encoded by ACAA1 or HSD17B10 or HADHA or ACOX3 or ACOT7 or ACOT8 or DECR1 or ACOT2 or ECHS1 or SLC27A1 or HSD17B4 or BAAT or HADHB or HADH or SLC27A2 or SLC27A3 or AASDH or ACOX1 or ACSF2 or SLC27A4 or ACAA2 or ECI1 or ACSF3 or ACOT4 or ACOT1 or ECI2 or AMACR or DECR2.
- 5-carboxy-gamma-chromanol + ATP + CoA + 2 H2O + NAD+ + O2 → AMP + gamma-carboxyethyl-hydroxychroman + 2 H+ + H2O2 + NADH + PPi + propanoyl-CoA in the mitochondria. MAR06453 (EC 1.1.1.35, 1.3.3.6, 2.3.1.154, 2.3.1.16, 3.1.2.2, 4.2.1.17, 5.1.99.4, 6.2.1.-), encoded by ACAA1 or HSD17B10 or HADHA or ACOX3 or ACOT7 or ACOT8 or ACOT2 or ECHS1 or SLC27A1 or HSD17B4 or BAAT or HADHB or HADH or SLC27A2 or SLC27A3 or AASDH or ACOX1 or ACSF2 or SLC27A4 or ACAA2 or ACSF3 or ACOT4 or ACOT1 or AMACR.
- 5-nitro-gamma-tocopherol ⇌ gamma-tocopheroxyl-radical + nitrite in the cytosol. MAR06459, no gene assigned. PMID 11890747, 9789014.
- gamma-tocopheroxyl-radical + H+ ⇌ gamma-tocopherol in the cytosol. MAR06456, no gene assigned. PMID 9789014.
- 5-nitro-gamma-tocopherol + H2O ⇌ gamma-tocopherol + H+ + peroxynitrite in the cytosol. MAR06460, no gene assigned. PMID 11890747.
- gamma-tocopherol + H+ + NADPH + O2 → 13-hydroxy-gamma-tocopherol + H2O + NADP+ in the cytosol. MAR06464 (EC 1.14.13.30), encoded by CYP4F11 or CYP4F22 or CYP4F2 or CYP4F8 or CYP4F3. PMID 11997390.
- 13-hydroxy-gamma-tocopherol + H+ + 2 NADPH + 2 O2 → 13-carboxy-gamma-tocopherol + 3 H2O + 2 NADP+ in the cytosol. MAR06466 (EC 1.14.13.30), encoded by CYP4F11 or CYP4F22 or CYP4F2 or CYP4F8 or CYP4F3. PMID 11997390.
- gamma-tocopheroxyl-radical + H2O → 8alpha-hydroxy-gamma-tocopherone + H+ in the cytosol. RE3636C (EC 1.3.3.6), no gene assigned. PMID 10385606, 11722951, 9789014. Closed in the default model.
- 8alpha-hydroxy-gamma-tocopherone → gamma-tocopheroxyl-radical + hydroxide in the cytosol. MAR06457, no gene assigned. PMID 10385606, 9789014, 11722951. Closed in the default model.
- gamma-tocopherol + H+ + NADPH + O2 → 13-hydroxy-gamma-tocopherol + H2O + NADP+ in the endoplasmic reticulum. MAR06465 (EC 1.14.13.30), encoded by CYP4F11 or CYP4F22 or CYP4F2 or CYP4F8 or CYP4F3. PMID 11997390. Closed in the default model.
- 13-hydroxy-gamma-tocopherol + H+ + 2 NADPH + 2 O2 → 13-carboxy-gamma-tocopherol + 3 H2O + 2 NADP+ in the endoplasmic reticulum. MAR06467 (EC 1.14.13.30), encoded by CYP4F11 or CYP4F22 or CYP4F2 or CYP4F8 or CYP4F3. PMID 11997390. Closed in the default model.
- 13-carboxy-gamma-tocopherol + ATP + CoA + 2 H2O + NAD+ + O2 → 11-carboxy-gamma-chromanol + AMP + 2 H+ + H2O2 + NADH + PPi + propanoyl-CoA in the mitochondria. MAR06470, no gene assigned.
- 11-carboxy-gamma-chromanol + ATP + CoA + 2 H2O + NAD+ + O2 → 9-carboxy-gamma-chromanol + acetyl-CoA + AMP + 2 H+ + H2O2 + NADH + PPi in the mitochondria. MAR06471 (EC 1.1.1.35, 1.3.3.6, 2.3.1.154, 2.3.1.16, 3.1.2.2, 4.2.1.17, 5.1.99.4, 6.2.1.-), encoded by ACAA1 or HSD17B10 or HADHA or ACOX3 or ACOT7 or ACOT8 or ACOT2 or ECHS1 or SLC27A1 or HSD17B4 or BAAT or HADHB or HADH or SLC27A2 or SLC27A3 or AASDH or ACOX1 or ACSF2 or SLC27A4 or ACAA2 or ACSF3 or ACOT4 or ACOT1 or AMACR.
- 9-carboxy-gamma-chromanol + ATP + CoA + 2 H2O + NAD+ + O2 → 7-carboxy-gamma-chromanol + AMP + 2 H+ + H2O2 + NADH + PPi + propanoyl-CoA in the mitochondria. MAR06472 (EC 1.1.1.35, 1.3.3.6, 2.3.1.154, 2.3.1.16, 3.1.2.2, 4.2.1.17, 5.1.99.4, 6.2.1.-), encoded by ACAA1 or HSD17B10 or HADHA or ACOX3 or ACOT7 or ACOT8 or ACOT2 or ECHS1 or SLC27A1 or HSD17B4 or BAAT or HADHB or HADH or SLC27A2 or SLC27A3 or AASDH or ACOX1 or ACSF2 or SLC27A4 or ACAA2 or ACSF3 or ACOT4 or ACOT1 or AMACR.
- 7-carboxy-gamma-chromanol + ATP + CoA + 2 H2O + NAD+ + O2 → 5-carboxy-gamma-chromanol + acetyl-CoA + AMP + 2 H+ + H2O2 + NADH + PPi in the mitochondria. MAR06473 (EC 1.1.1.35, 1.3.3.6, 2.3.1.154, 2.3.1.16, 3.1.2.2, 4.2.1.17, 5.1.99.4, 6.2.1.-), encoded by ACAA1 or HSD17B10 or HADHA or ACOX3 or ACOT7 or ACOT8 or ACOT2 or ECHS1 or SLC27A1 or HSD17B4 or BAAT or HADHB or HADH or SLC27A2 or SLC27A3 or AASDH or ACOX1 or ACSF2 or SLC27A4 or ACAA2 or ACSF3 or ACOT4 or ACOT1 or AMACR.
- alpha-tocopherol + H+ + NADPH + O2 → 13-hydroxy-alpha-tocopherol + H2O + NADP+ in the cytosol. MAR06476 (EC 1.14.13.30), encoded by CYP4F11 or CYP4F22 or CYP4F2 or CYP4F8 or CYP4F3. PMID 11997390.
- 13-hydroxy-alpha-tocopherol + H+ + 2 NADPH + 2 O2 → 13-carboxy-alpha-tocopherol + 3 H2O + 2 NADP+ in the cytosol. MAR06478 (EC 1.14.13.30), encoded by CYP4F11 or CYP4F22 or CYP4F2 or CYP4F8 or CYP4F3. PMID 11997390.
- alpha-tocopheryl hydroquinone [cytosol] + ubiquinone [mitochondria] → alpha-tocopheryl quinone [cytosol] + ubiquinol [mitochondria]. MAR06500, no gene assigned. PMID 9223282, 9223282. Closed in the default model.
- alpha-tocopherol + H+ + NADPH + O2 → 13-hydroxy-alpha-tocopherol + H2O + NADP+ in the endoplasmic reticulum. MAR06477 (EC 1.14.13.30), encoded by CYP4F11 or CYP4F22 or CYP4F2 or CYP4F8 or CYP4F3. PMID 11997390. Closed in the default model.
- 13-hydroxy-alpha-tocopherol + H+ + 2 NADPH + 2 O2 → 13-carboxy-alpha-tocopherol + 3 H2O + 2 NADP+ in the endoplasmic reticulum. MAR06479 (EC 1.14.13.30), encoded by CYP4F11 or CYP4F22 or CYP4F2 or CYP4F8 or CYP4F3. PMID 11997390. Closed in the default model.
- 13-carboxy-alpha-tocopherol + ATP + CoA + 2 H2O + NAD+ + O2 → 11-carboxy-alpha-chromanol + AMP + 2 H+ + H2O2 + NADH + PPi + propanoyl-CoA in the mitochondria. MAR06482, no gene assigned.
- 11-carboxy-alpha-chromanol + ATP + CoA + 2 H2O + NAD+ + O2 → 9-carboxy-alpha-chromanol + acetyl-CoA + AMP + 2 H+ + H2O2 + NADH + PPi in the mitochondria. MAR06484 (EC 1.1.1.35, 1.3.3.6, 2.3.1.154, 2.3.1.16, 3.1.2.2, 4.2.1.17, 5.1.99.4, 6.2.1.-), encoded by ACAA1 or HSD17B10 or HADHA or ACOX3 or ACOT7 or ACOT8 or ACOT2 or ECHS1 or SLC27A1 or HSD17B4 or BAAT or HADHB or HADH or SLC27A2 or SLC27A3 or AASDH or ACOX1 or ACSF2 or SLC27A4 or ACAA2 or ACSF3 or ACOT4 or ACOT1 or AMACR.
- 9-carboxy-alpha-chromanol + ATP + CoA + 2 H2O + NAD+ + O2 → 7-carboxy-alpha-chromanol + AMP + 2 H+ + H2O2 + NADH + PPi + propanoyl-CoA in the mitochondria. MAR06486 (EC 1.1.1.35, 1.3.3.6, 2.3.1.154, 2.3.1.16, 3.1.2.2, 4.2.1.17, 5.1.99.4, 6.2.1.-), encoded by ACAA1 or HSD17B10 or HADHA or ACOX3 or ACOT7 or ACOT8 or ACOT2 or ECHS1 or SLC27A1 or HSD17B4 or BAAT or HADHB or HADH or SLC27A2 or SLC27A3 or AASDH or ACOX1 or ACSF2 or SLC27A4 or ACAA2 or ACSF3 or ACOT4 or ACOT1 or AMACR.
- 7-carboxy-alpha-chromanol + ATP + CoA + 2 H2O + NAD+ + O2 → 5-carboxy-alpha-chromanol + acetyl-CoA + AMP + 2 H+ + H2O2 + NADH + PPi in the mitochondria. MAR06488, no gene assigned.
- alpha-tocopheryl hydroquinone + ubiquinone → alpha-tocopheryl quinone + ubiquinol in the cytosol. RE2327C (EC 1.14.99.10), no gene assigned. PMID 9223282. Closed in the default model.
- gamma-carboxyethyl-hydroxychroman + UDP-glucuronate → gamma-CEHC-glucuronide + UDP in the cytosol. MAR06490 (EC 2.4.1.17), encoded by UGT2B10 or UGT2A3 or UGT2B28 or UGT3A1 or UGT2B4 or UGT1A6 or UGT3A2 or UGT2B7 or UGT2A1 or UGT2B15 or UGT2B17 or UGT2B11 or UGT1A5 or UGT1A9 or UGT1A1 or UGT1A8 or UGT1A10 or UGT1A3 or UGT1A7 or UGT1A4. PMID 10191290. Closed in the default model.
- gamma-CEHC-glucuronide + H2O ⇌ gamma-carboxyethyl-hydroxychroman + glucuronate + H+ in the cytosol. MAR06492 (EC 3.2.1.31), encoded by KL or GUSB. PMID 10191290, 10191290.
- 3-carboxy-alpha-chromanol + UDP-glucuronate → alpha-CEHC-glucuronide + UDP in the cytosol. MAR06495 (EC 2.4.1.17), encoded by UGT2B10 or UGT2A3 or UGT2B28 or UGT3A1 or UGT2B4 or UGT1A6 or UGT3A2 or UGT2B7 or UGT2A1 or UGT2B15 or UGT2B17 or UGT2B11 or UGT1A5 or UGT1A9 or UGT1A1 or UGT1A8 or UGT1A10 or UGT1A3 or UGT1A7 or UGT1A4. PMID 10191290. Closed in the default model.
- alpha-CEHC-glucuronide + H2O → 3-carboxy-alpha-chromanol + glucuronate + H+ in the cytosol. MAR06496 (EC 3.2.1.31), encoded by KL or GUSB. PMID 10191290, 11818531, 11087858, 10690708. Closed in the default model.